Pathway: Metabolic pathways - Candida dubliniensis (part 2 of 8)
KEGG pathway cdu01100
Organism: Candida dubliniensis (Eukaryotes > Fungi > Ascomycetes > Pichiomycetes)
The steps and any description are KEGG's general ones. This genome's genes are matched to them by orthology.

Lysine biosynthesis, AAA pathway, 2-oxoglutarate => 2-aminoadipate => lysine (module M00030, complete in this genome):
Step 3: (Z)-But-1-ene-1,2,4-tricarboxylate <=> Homoisocitrate. Homoisocitrate <=> (Z)-But-1-ene-1,2,4-tricarboxylate + H2O (R04371, EC 4.2.1.36). Catalysed by homoaconitate hydratase: CD36_44080.
Step 4: Homoisocitrate <=> 2-Oxoadipate. Homoisocitrate + NAD+ <=> 2-Oxoadipate + CO2 + NADH + H+ (R01934, EC 1.1.1.87). Catalysed by homoisocitrate dehydrogenase: CD36_26410.
Step 5: 2-Oxoadipate <=> L-2-Aminoadipate. L-2-Aminoadipate + 2-Oxoglutarate <=> 2-Oxoadipate + L-Glutamate (R01939, EC 2.6.1.39). Catalysed by aromatic amino acid aminotransferase I / 2-aminoadipate transaminase: CD36_15310.
Step 6: L-2-Aminoadipate <=> L-2-Aminoadipate adenylate. L-2-Aminoadipate + ATP <=> L-2-Aminoadipate adenylate + Diphosphate (R03098, EC 1.2.1.95). Catalysed by L-2-aminoadipate reductase: CD36_02620.
Step 7: L-2-Aminoadipate adenylate <=> alpha-Aminoadipoyl-S-acyl enzyme. L-2-Aminoadipate adenylate + Holo-Lys2 <=> alpha-Aminoadipoyl-S-acyl enzyme + AMP (R04863, EC 1.2.1.95). Catalysed by L-2-aminoadipate reductase: CD36_02620.
Step 8: alpha-Aminoadipoyl-S-acyl enzyme <=> L-2-Aminoadipate 6-semialdehyde. alpha-Aminoadipoyl-S-acyl enzyme + NADPH + H+ <=> L-2-Aminoadipate 6-semialdehyde + Holo-Lys2 + NADP+ (R04390, EC 1.2.1.95). Catalysed by L-2-aminoadipate reductase: CD36_02620.
Step 9: L-2-Aminoadipate 6-semialdehyde <=> N6-(L-1,3-Dicarboxypropyl)-L-lysine. N6-(L-1,3-Dicarboxypropyl)-L-lysine + NADP+ + H2O <=> L-Glutamate + L-2-Aminoadipate 6-semialdehyde + NADPH + H+ (R02315, EC 1.5.1.10). Catalysed by saccharopine dehydrogenase (NADP+, L-glutamate forming): CD36_86570.
Step 10: N6-(L-1,3-Dicarboxypropyl)-L-lysine <=> L-Lysine. N6-(L-1,3-Dicarboxypropyl)-L-lysine + NAD+ + H2O <=> L-Lysine + 2-Oxoglutarate + NADH + H+ (R00715, EC 1.5.1.7). Catalysed by saccharopine dehydrogenase (NAD+, L-lysine forming): CD36_44980.

De novo purine biosynthesis, PRPP + glutamine => IMP (module M00048, complete in this genome):
Step 1: 5-Phospho-alpha-D-ribose 1-diphosphate + L-Glutamine <=> 5-Phosphoribosylamine. 5-Phosphoribosylamine + Diphosphate + L-Glutamate <=> L-Glutamine + 5-Phospho-alpha-D-ribose 1-diphosphate + H2O (R01072, EC 2.4.2.14). Catalysed by amidophosphoribosyltransferase: CD36_07230.
Step 2: 5-Phosphoribosylamine <=> 5'-Phosphoribosylglycinamide. ATP + 5-Phosphoribosylamine + Glycine <=> ADP + Orthophosphate + 5'-Phosphoribosylglycinamide (R04144, EC 6.3.4.13). Catalysed by phosphoribosylamine--glycine ligase / phosphoribosylformylglycinamidine cyclo-ligase: CD36_07420.
Step 3: 5'-Phosphoribosylglycinamide <=> 5'-Phosphoribosyl-N-formylglycinamide. 10-Formyltetrahydrofolate + 5'-Phosphoribosylglycinamide <=> Tetrahydrofolate + 5'-Phosphoribosyl-N-formylglycinamide (R04325, EC 2.1.2.2). Catalysed by phosphoribosylglycinamide formyltransferase: CD36_17860.
Step 4: 5'-Phosphoribosyl-N-formylglycinamide <=> 2-(Formamido)-N1-(5'-phosphoribosyl)acetamidine. ATP + 5'-Phosphoribosyl-N-formylglycinamide + L-Glutamine + H2O <=> ADP + Orthophosphate + 2-(Formamido)-N1-(5'-phosphoribosyl)acetamidine + L-Glutamate (R04463, EC 6.3.5.3). Catalysed by phosphoribosylformylglycinamidine synthase: CD36_30110.
Step 5: 2-(Formamido)-N1-(5'-phosphoribosyl)acetamidine <=> Aminoimidazole ribotide. ATP + 2-(Formamido)-N1-(5'-phosphoribosyl)acetamidine <=> ADP + Orthophosphate + Aminoimidazole ribotide (R04208, EC 6.3.3.1). Catalysed by phosphoribosylamine--glycine ligase / phosphoribosylformylglycinamidine cyclo-ligase: CD36_07420.
Step 6: Aminoimidazole ribotide <=> 5-Carboxyamino-1-(5-phospho-D-ribosyl)imidazole. Reaction R07404. No gene is listed for this step.
Step 7: 5-Carboxyamino-1-(5-phospho-D-ribosyl)imidazole <=> 1-(5-Phospho-D-ribosyl)-5-amino-4-imidazolecarboxylate. Reaction R07405. No gene is listed for this step.
- Alternative to steps 6-7: Aminoimidazole ribotide <=> 1-(5-Phospho-D-ribosyl)-5-amino-4-imidazolecarboxylate. 1-(5-Phospho-D-ribosyl)-5-amino-4-imidazolecarboxylate <=> Aminoimidazole ribotide + CO2 (R04209, EC 4.1.1.21). Catalysed by phosphoribosylaminoimidazole carboxylase: CD36_84460.
Step 8: 1-(5-Phospho-D-ribosyl)-5-amino-4-imidazolecarboxylate <=> 1-(5'-Phosphoribosyl)-5-amino-4-(N-succinocarboxamide)-imidazole. ATP + 1-(5-Phospho-D-ribosyl)-5-amino-4-imidazolecarboxylate + L-Aspartate <=> ADP + Orthophosphate + 1-(5'-Phosphoribosyl)-5-amino-4-(N-succinocarboxamide)-imidazole (R04591, EC 6.3.2.6). Catalysed by phosphoribosylaminoimidazole-succinocarboxamide synthase: ADE1 (CD36_25620).
Step 9: 1-(5'-Phosphoribosyl)-5-amino-4-(N-succinocarboxamide)-imidazole <=> 1-(5'-Phosphoribosyl)-5-amino-4-imidazolecarboxamide. 1-(5'-Phosphoribosyl)-5-amino-4-(N-succinocarboxamide)-imidazole <=> Fumarate + 1-(5'-Phosphoribosyl)-5-amino-4-imidazolecarboxamide (R04559, EC 4.3.2.2). Catalysed by adenylosuccinate lyase: CD36_31680.
Step 10: 1-(5'-Phosphoribosyl)-5-amino-4-imidazolecarboxamide <=> 1-(5'-Phosphoribosyl)-5-formamido-4-imidazolecarboxamide. 10-Formyltetrahydrofolate + 1-(5'-Phosphoribosyl)-5-amino-4-imidazolecarboxamide <=> Tetrahydrofolate + 1-(5'-Phosphoribosyl)-5-formamido-4-imidazolecarboxamide (R04560, EC 2.1.2.3). Catalysed by phosphoribosylaminoimidazolecarboxamide formyltransferase / IMP cyclohydrolase: CD36_29380.
Step 11: 1-(5'-Phosphoribosyl)-5-formamido-4-imidazolecarboxamide <=> IMP. IMP + H2O <=> 1-(5'-Phosphoribosyl)-5-formamido-4-imidazolecarboxamide (R01127, EC 3.5.4.10). Catalysed by phosphoribosylaminoimidazolecarboxamide formyltransferase / IMP cyclohydrolase: CD36_29380.

Glycolysis (Embden-Meyerhof pathway), glucose => pyruvate (module M00001, complete in this genome):
Step 1: alpha-D-Glucose <=> alpha-D-Glucose 6-phosphate. ATP + alpha-D-Glucose <=> ADP + alpha-D-Glucose 6-phosphate (R01786, EC 2.7.1.1). Catalysed by hexokinase: CD36_29870, CD36_32740, CD36_33110, NAG5 (CD36_65510).
Step 2: alpha-D-Glucose 6-phosphate <=> D-Fructose 6-phosphate. Reaction R13199 (CD36_31840), as in step 9 of module M00004.
Step 3: D-Fructose 6-phosphate <=> D-Fructose 1,6-bisphosphate. ATP + D-Fructose 6-phosphate <=> ADP + D-Fructose 1,6-bisphosphate (R00756, EC 2.7.1.11). Catalysed by 6-phosphofructokinase 1: CD36_54420, CD36_71630.
Step 4: D-Fructose 1,6-bisphosphate <=> Glycerone phosphate + D-Glyceraldehyde 3-phosphate (R01068, EC 4.1.2.13). Catalysed by fructose-bisphosphate aldolase, class II: CD36_41650.
Step 5: Glycerone phosphate <=> D-Glyceraldehyde 3-phosphate. D-Glyceraldehyde 3-phosphate <=> Glycerone phosphate (R01015, EC 5.3.1.1). Catalysed by triosephosphate isomerase (TIM): TPI1 (CD36_87350).
Step 6: D-Glyceraldehyde 3-phosphate <=> 3-Phospho-D-glyceroyl phosphate. D-Glyceraldehyde 3-phosphate + Orthophosphate + NAD+ <=> 3-Phospho-D-glyceroyl phosphate + NADH + H+ (R01061, EC 1.2.1.12). Catalysed by glyceraldehyde 3-phosphate dehydrogenase (phosphorylating): TDH1 (CD36_86830).
Step 7: 3-Phospho-D-glyceroyl phosphate <=> 3-Phospho-D-glycerate. ATP + 3-Phospho-D-glycerate <=> ADP + 3-Phospho-D-glyceroyl phosphate (R01512, EC 2.7.2.3). Catalysed by phosphoglycerate kinase: PGK1 (CD36_60670).
Step 8: 3-Phospho-D-glycerate <=> 2-Phospho-D-glycerate. 2-Phospho-D-glycerate <=> 3-Phospho-D-glycerate (R01518, EC 5.4.2.11). Catalysed by 2,3-bisphosphoglycerate-dependent phosphoglycerate mutase: CD36_04070, CD36_18020.
Step 9: 2-Phospho-D-glycerate <=> Phosphoenolpyruvate. 2-Phospho-D-glycerate <=> Phosphoenolpyruvate + H2O (R00658, EC 4.2.1.11). Catalysed by enolase 1/2/3: CD36_08010.
Step 10: Phosphoenolpyruvate <=> Pyruvate. ATP + Pyruvate <=> ADP + Phosphoenolpyruvate (R00200, EC 2.7.1.40). Catalysed by pyruvate kinase: CD36_19920.

Methionine biosynthesis, aspartate => homoserine => methionine (module M00017, complete in this genome):
Step 1: L-Aspartate <=> 4-Phospho-L-aspartate. ATP + L-Aspartate <=> ADP + 4-Phospho-L-aspartate (R00480, EC 2.7.2.4). Catalysed by aspartate kinase: CD36_45140.
Step 2: 4-Phospho-L-aspartate <=> L-Aspartate 4-semialdehyde. L-Aspartate 4-semialdehyde + Orthophosphate + NADP+ <=> 4-Phospho-L-aspartate + NADPH + H+ (R02291, EC 1.2.1.11). Catalysed by aspartate-semialdehyde dehydrogenase: CD36_17220.
Step 3: L-Aspartate 4-semialdehyde <=> L-Homoserine. L-Homoserine + NAD+ <=> L-Aspartate 4-semialdehyde + NADH + H+ (R01773, EC 1.1.1.3). Catalysed by homoserine dehydrogenase: CD36_02440. Alternatively: L-Homoserine + NADP+ <=> L-Aspartate 4-semialdehyde + NADPH + H+ (R01775, EC 1.1.1.3). Catalysed by homoserine dehydrogenase: CD36_02440.
Step 4: L-Homoserine <=> O-Succinyl-L-homoserine. Succinyl-CoA + L-Homoserine <=> CoA + O-Succinyl-L-homoserine (R01777, EC 2.3.1.46). Catalysed by homoserine O-acetyltransferase/O-succinyltransferase: CD36_27110.
Step 5: O-Succinyl-L-homoserine <=> L-Cystathionine. O-Succinyl-L-homoserine + L-Cysteine <=> L-Cystathionine + Succinate (R03260, EC 2.5.1.48). Catalysed by cystathionine gamma-synthase: CD36_03500.
Step 6: From the product of step 3: L-Homoserine <=> O-Phospho-L-homoserine. ATP + L-Homoserine <=> ADP + O-Phospho-L-homoserine (R01771, EC 2.7.1.39). Catalysed by homoserine kinase: CD36_50650.
Step 7: O-Phospho-L-homoserine <=> L-Cystathionine. Reaction R13363. No gene is listed for this step.
Step 8: L-Cystathionine <=> L-Homocysteine. L-Cystathionine + H2O <=> L-Homocysteine + Ammonia + Pyruvate (R01286, EC 4.4.1.13). Catalysed by cysteine-S-conjugate beta-lyase: CD36_15360.
Step 9: L-Homocysteine <=> L-Methionine. 5-Methyltetrahydropteroyltri-L-glutamate + L-Homocysteine <=> Tetrahydropteroyltri-L-glutamate + L-Methionine (R04405, EC 2.1.1.14). Catalysed by 5-methyltetrahydropteroyltriglutamate--homocysteine methyltransferase: CD36_26580.

Deoxyribonucleotide biosynthesis, ADP/GDP/CDP/UDP => dATP/dGTP/dCTP/dUTP (module M00053, complete in this genome):
Step 1: ADP <=> dADP. dADP + Thioredoxin disulfide + H2O <=> Thioredoxin + ADP (R02017, EC 1.17.4.1). Catalysed by ribonucleoside-diphosphate reductase subunit M1: CD36_17930, CD36_30920; ribonucleoside-diphosphate reductase subunit M2: CD36_17780, CD36_21850.
Step 2: dADP <=> dATP. ATP + dADP <=> ADP + dATP (R01137, EC 2.7.4.6). Catalysed by nucleoside-diphosphate kinase: CD36_52650.
Step 3: New starting compound: GDP <=> dGDP. dGDP + Thioredoxin disulfide + H2O <=> GDP + Thioredoxin (R02019, EC 1.17.4.1). Catalysed by ribonucleoside-diphosphate reductase subunit M1: CD36_17930, CD36_30920; ribonucleoside-diphosphate reductase subunit M2: CD36_17780, CD36_21850.
Step 4: dGDP <=> dGTP. ATP + dGDP <=> ADP + dGTP (R01857, EC 2.7.4.6). Catalysed by nucleoside-diphosphate kinase: CD36_52650.
Step 5: New starting compound: CDP <=> dCDP. dCDP + Thioredoxin disulfide + H2O <=> Thioredoxin + CDP (R02024, EC 1.17.4.1). Catalysed by ribonucleoside-diphosphate reductase subunit M1: CD36_17930, CD36_30920; ribonucleoside-diphosphate reductase subunit M2: CD36_17780, CD36_21850.
Step 6: dCDP <=> dCTP. ATP + dCDP <=> ADP + dCTP (R02326, EC 2.7.4.6). Catalysed by nucleoside-diphosphate kinase: CD36_52650.
Step 7: New starting compound: UDP <=> dUDP. dUDP + Thioredoxin disulfide + H2O <=> Thioredoxin + UDP (R02018, EC 1.17.4.1). Catalysed by ribonucleoside-diphosphate reductase subunit M1: CD36_17930, CD36_30920; ribonucleoside-diphosphate reductase subunit M2: CD36_17780, CD36_21850.
Step 8: dUDP <=> dUTP. ATP + dUDP <=> ADP + dUTP (R02331, EC 2.7.4.6). Catalysed by nucleoside-diphosphate kinase: CD36_52650.

Methionine salvage pathway (module M00034, complete in this genome):
Step 1: L-Methionine <=> S-Adenosyl-L-methionine. Orthophosphate + Diphosphate + S-Adenosyl-L-methionine <=> ATP + L-Methionine + H2O (R00177, EC 2.5.1.6). Catalysed by S-adenosylmethionine synthetase: CD36_10740.
Step 2: S-Adenosyl-L-methionine <=> S-Adenosylmethioninamine. S-Adenosyl-L-methionine + H+ <=> S-Adenosylmethioninamine + CO2 (R00178, EC 4.1.1.50). Catalysed by S-adenosylmethionine decarboxylase: CD36_50700.
Step 3: S-Adenosylmethioninamine <=> 5'-Methylthioadenosine. S-Adenosylmethioninamine + Putrescine <=> 5'-Methylthioadenosine + Spermidine (R01920, EC 2.5.1.16). Catalysed by spermidine synthase: CD36_21250.
Step 4: 5'-Methylthioadenosine <=> 5-Methylthio-D-ribose. Reaction R01401. No gene is listed for this step.
Step 5: 5-Methylthio-D-ribose <=> S-Methyl-5-thio-D-ribose 1-phosphate. Reaction R04143. No gene is listed for this step.
- Alternative to steps 4-5: 5'-Methylthioadenosine <=> S-Methyl-5-thio-D-ribose 1-phosphate. 5'-Methylthioadenosine + Orthophosphate <=> Adenine + S-Methyl-5-thio-D-ribose 1-phosphate (R01402, EC 2.4.2.28). Catalysed by 5'-methylthioadenosine phosphorylase: CD36_83770.
Step 6: S-Methyl-5-thio-D-ribose 1-phosphate <=> S-Methyl-5-thio-D-ribulose 1-phosphate (R04420, EC 5.3.1.23). Catalysed by methylthioribose-1-phosphate isomerase: CD36_16050.
Step 7: S-Methyl-5-thio-D-ribulose 1-phosphate <=> 2,3-Diketo-5-methylthiopentyl-1-phosphate. S-Methyl-5-thio-D-ribulose 1-phosphate <=> 2,3-Diketo-5-methylthiopentyl-1-phosphate + H2O (R07392, EC 4.2.1.109). Catalysed by methylthioribulose-1-phosphate dehydratase: CD36_52610.
Step 8: 2,3-Diketo-5-methylthiopentyl-1-phosphate <=> 2-Hydroxy-3-keto-5-methylthiopentenyl-1-phosphate. Reaction R07393. No gene is listed for this step.
Step 9: 2-Hydroxy-3-keto-5-methylthiopentenyl-1-phosphate <=> 1,2-Dihydroxy-5-(methylthio)pent-1-en-3-one. Reaction R07394. No gene is listed for this step.
- Alternative to steps 8-9: 2,3-Diketo-5-methylthiopentyl-1-phosphate <=> 1,2-Dihydroxy-5-(methylthio)pent-1-en-3-one. 2,3-Diketo-5-methylthiopentyl-1-phosphate + H2O <=> 1,2-Dihydroxy-5-(methylthio)pent-1-en-3-one + Orthophosphate (R07395, EC 3.1.3.77). Catalysed by enolase-phosphatase E1: CD36_16690.
Step 10: 1,2-Dihydroxy-5-(methylthio)pent-1-en-3-one <=> 4-Methylthio-2-oxobutanoic acid. 1,2-Dihydroxy-5-(methylthio)pent-1-en-3-one + Oxygen <=> 4-Methylthio-2-oxobutanoic acid + Formate (R07364, EC 1.13.11.54). Catalysed by 1,2-dihydroxy-3-keto-5-methylthiopentene dioxygenase: CD36_10410.
Step 11: 4-Methylthio-2-oxobutanoic acid => L-Methionine. Reaction R07396 or R12507. No gene is listed for this step.

Gluconeogenesis, oxaloacetate => fructose-6P (module M00003, complete in this genome):
Step 1: Oxaloacetate <=> Phosphoenolpyruvate. ATP + Oxaloacetate <=> ADP + Phosphoenolpyruvate + CO2 (R00341, EC 4.1.1.49). Catalysed by phosphoenolpyruvate carboxykinase (ATP): PCK1 (CD36_25230).
Step 2: Phosphoenolpyruvate <=> 2-Phospho-D-glycerate. Reaction R00658 (CD36_08010), as in step 9 of module M00001.
Step 3: 2-Phospho-D-glycerate <=> 3-Phospho-D-glycerate. Reaction R01518 (CD36_04070, CD36_18020), as in step 8 of module M00001.
Step 4: 3-Phospho-D-glycerate <=> 3-Phospho-D-glyceroyl phosphate. Reaction R01512 (PGK1), as in step 7 of module M00001.
Step 5: 3-Phospho-D-glyceroyl phosphate <=> D-Glyceraldehyde 3-phosphate. Reaction R01061 (TDH1), as in step 6 of module M00001.
Step 6: D-Glyceraldehyde 3-phosphate <=> Glycerone phosphate. Reaction R01015 (TPI1), as in step 5 of module M00001.
Step 7: Glycerone phosphate + D-Glyceraldehyde 3-phosphate <=> D-Fructose 1,6-bisphosphate. Reaction R01068 (CD36_41650), as in step 4 of module M00001.
Step 8: D-Fructose 1,6-bisphosphate <=> D-Fructose 6-phosphate. D-Fructose 1,6-bisphosphate + H2O <=> D-Fructose 6-phosphate + Orthophosphate (R00762, EC 3.1.3.11). Catalysed by fructose-1,6-bisphosphatase I: CD36_87700.

Heme biosynthesis, animals and fungi, glycine => heme (module M00868, complete in this genome):
Step 1: Glycine <=> 5-Aminolevulinate. Succinyl-CoA + Glycine <=> 5-Aminolevulinate + CoA + CO2 (R00830, EC 2.3.1.37). Catalysed by 5-aminolevulinate synthase: CD36_26880.
Step 2: 5-Aminolevulinate <=> Porphobilinogen. 2 5-Aminolevulinate <=> Porphobilinogen + 2 H2O (R00036, EC 4.2.1.24). Catalysed by porphobilinogen synthase: CD36_18050.
Step 3: Porphobilinogen <=> Hydroxymethylbilane. 4 Porphobilinogen + H2O <=> Hydroxymethylbilane + 4 Ammonia (R00084, EC 2.5.1.61). Catalysed by hydroxymethylbilane synthase: CD36_24420.
Step 4: Hydroxymethylbilane <=> Uroporphyrinogen III. Hydroxymethylbilane <=> Uroporphyrinogen III + H2O (R03165, EC 4.2.1.75). Catalysed by uroporphyrinogen-III synthase: CD36_24400.
Step 5: Uroporphyrinogen III <=> Coproporphyrinogen III. Uroporphyrinogen III <=> Coproporphyrinogen III + 4 CO2 (R03197, EC 4.1.1.37). Catalysed by uroporphyrinogen decarboxylase: CD36_24510.
Step 6: Coproporphyrinogen III <=> Protoporphyrinogen IX. Coproporphyrinogen III + Oxygen <=> Protoporphyrinogen IX + 2 CO2 + 2 H2O (R03220, EC 1.3.3.3). Catalysed by coproporphyrinogen III oxidase: CD36_83990.
Step 7: Protoporphyrinogen IX <=> Protoporphyrin. Protoporphyrinogen IX + 3 Oxygen <=> Protoporphyrin + 3 Hydrogen peroxide (R03222, EC 1.3.3.4). Catalysed by protoporphyrinogen/coproporphyrinogen III oxidase: CD36_08380.
Step 8: Protoporphyrin <=> Heme. Protoporphyrin + Fe2+ <=> Heme + 2 H+ (R00310, EC 4.98.1.1). Catalysed by protoporphyrin/coproporphyrin ferrochelatase: CD36_21760.

Riboflavin biosynthesis, fungi, GTP => riboflavin/FMN/FAD (module M00911, complete in this genome):
Step 1: GTP <=> 2,5-Diamino-6-(5-phospho-D-ribosylamino)pyrimidin-4(3H)-one. GTP + 4 H2O <=> Formate + 2,5-Diamino-6-(5-phospho-D-ribosylamino)pyrimidin-4(3H)-one + 2 Orthophosphate (R00425, EC 3.5.4.25). Catalysed by GTP cyclohydrolase II: CD36_28080.
Step 2: 2,5-Diamino-6-(5-phospho-D-ribosylamino)pyrimidin-4(3H)-one => 2,5-Diamino-6-(5-phospho-D-ribitylamino)pyrimidin-4(3H)-one. 2,5-Diamino-6-(5-phospho-D-ribosylamino)pyrimidin-4(3H)-one + NADH + H+ <=> 2,5-Diamino-6-(5-phospho-D-ribitylamino)pyrimidin-4(3H)-one + NAD+ (R09375, EC 1.1.1.302). Catalysed by 2,5-diamino-6-(ribosylamino)-4(3H)-pyrimidinone 5'-phosphate reductase: CD36_11990. Alternatively: 2,5-Diamino-6-(5-phospho-D-ribosylamino)pyrimidin-4(3H)-one + NADPH + H+ <=> 2,5-Diamino-6-(5-phospho-D-ribitylamino)pyrimidin-4(3H)-one + NADP+ (R09376, EC 1.1.1.302). Catalysed by 2,5-diamino-6-(ribosylamino)-4(3H)-pyrimidinone 5'-phosphate reductase: CD36_11990.
Step 3: 2,5-Diamino-6-(5-phospho-D-ribitylamino)pyrimidin-4(3H)-one <=> 5-Amino-6-(5'-phospho-D-ribitylamino)uracil. 2,5-Diamino-6-(5-phospho-D-ribitylamino)pyrimidin-4(3H)-one + H2O <=> 5-Amino-6-(5'-phospho-D-ribitylamino)uracil + Ammonia (R09377). Catalysed by tRNA pseudouridine32 synthase / 2,5-diamino-6-(5-phospho-D-ribitylamino)-pyrimidin-4(3H)-one deaminase: CD36_51790.
Step 4: 5-Amino-6-(5'-phospho-D-ribitylamino)uracil <=> 5-Amino-6-(1-D-ribitylamino)uracil. Reaction R07280. No gene is listed for this step.
Step 5: New starting compound: D-Ribulose 5-phosphate <=> L-3,4-Dihydroxybutan-2-one 4-phosphate. D-Ribulose 5-phosphate <=> L-3,4-Dihydroxybutan-2-one 4-phosphate + Formate (R07281, EC 4.1.99.12). Catalysed by 3,4-dihydroxy 2-butanone 4-phosphate synthase: CD36_11580.
Step 6: 5-Amino-6-(1-D-ribitylamino)uracil + L-3,4-Dihydroxybutan-2-one 4-phosphate <=> 6,7-Dimethyl-8-(D-ribityl)lumazine. 5-Amino-6-(1-D-ribitylamino)uracil + L-3,4-Dihydroxybutan-2-one 4-phosphate <=> 6,7-Dimethyl-8-(D-ribityl)lumazine + 2 H2O + Orthophosphate (R04457, EC 2.5.1.78). Catalysed by 6,7-dimethyl-8-ribityllumazine synthase: CD36_05270.
Step 7: 6,7-Dimethyl-8-(D-ribityl)lumazine <=> Riboflavin. 2 6,7-Dimethyl-8-(D-ribityl)lumazine <=> Riboflavin + 5-Amino-6-(1-D-ribitylamino)uracil (R00066, EC 2.5.1.9). Catalysed by riboflavin synthase: CD36_54900.
Step 8: Riboflavin <=> FMN. ATP + Riboflavin <=> ADP + FMN (R00549, EC 2.7.1.26). Catalysed by riboflavin kinase: CD36_28950.
Step 9: FMN <=> FAD. ATP + FMN <=> Diphosphate + FAD (R00161, EC 2.7.7.2). Catalysed by FAD synthetase: CD36_08160.

NAD biosynthesis, tryptophan => quinolinate => NAD (module M00912, complete in this genome):
Step 1: L-Tryptophan <=> L-Formylkynurenine. L-Tryptophan + Oxygen <=> L-Formylkynurenine (R00678, EC 1.13.11.52). Catalysed by indoleamine 2,3-dioxygenase: CD36_51480.
Step 2: L-Formylkynurenine <=> L-Kynurenine. L-Formylkynurenine + H2O <=> Formate + L-Kynurenine (R01959, EC 3.5.1.9). Catalysed by kynurenine formamidase: CD36_13240.
Step 3: L-Kynurenine <=> 3-Hydroxy-L-kynurenine. L-Kynurenine + Oxygen + NADPH + H+ <=> 3-Hydroxy-L-kynurenine + NADP+ + H2O (R01960, EC 1.14.13.9). Catalysed by kynurenine 3-monooxygenase: CD36_80230.
Step 4: 3-Hydroxy-L-kynurenine <=> 3-Hydroxyanthranilate. 3-Hydroxy-L-kynurenine + H2O <=> 3-Hydroxyanthranilate + L-Alanine (R02668, EC 3.7.1.3). Catalysed by kynureninase: CD36_08000.
Step 5: 3-Hydroxyanthranilate <=> 2-Amino-3-carboxymuconate semialdehyde. 3-Hydroxyanthranilate + Oxygen <=> 2-Amino-3-carboxymuconate semialdehyde (R02665, EC 1.13.11.6). Catalysed by 3-hydroxyanthranilate 3,4-dioxygenase: CD36_30790.
Step 6: 2-Amino-3-carboxymuconate semialdehyde <=> Quinolinate. Quinolinate + H2O <=> 2-Amino-3-carboxymuconate semialdehyde (R04293). Non-enzymatic.
Step 7: Quinolinate <=> Nicotinate D-ribonucleotide. Nicotinate D-ribonucleotide + Diphosphate + CO2 <=> Quinolinate + 5-Phospho-alpha-D-ribose 1-diphosphate (R03348, EC 2.4.2.19). Catalysed by nicotinate-nucleotide pyrophosphorylase (carboxylating): CD36_07360.
Step 8: Nicotinate D-ribonucleotide <=> Deamino-NAD+. ATP + Nicotinate D-ribonucleotide <=> Diphosphate + Deamino-NAD+ (R03005, EC 2.7.7.1, 2.7.7.18). Catalysed by nicotinamide mononucleotide adenylyltransferase: CD36_25480; nicotinamide-nucleotide adenylyltransferase: CD36_12310.
Step 9: Deamino-NAD+ <=> NAD+. ATP + Deamino-NAD+ + L-Glutamine + H2O <=> AMP + Diphosphate + NAD+ + L-Glutamate (R00257, EC 6.3.5.1). Catalysed by NAD+ synthase (glutamine-hydrolysing): CD36_16380.

Shikimate pathway, phosphoenolpyruvate + erythrose-4P => chorismate (module M00022, complete in this genome):
Step 1: Phosphoenolpyruvate + D-Erythrose 4-phosphate <=> 2-Dehydro-3-deoxy-D-arabino-heptonate 7-phosphate. Phosphoenolpyruvate + D-Erythrose 4-phosphate + H2O <=> 2-Dehydro-3-deoxy-D-arabino-heptonate 7-phosphate + Orthophosphate (R01826, EC 2.5.1.54). Catalysed by 3-deoxy-7-phosphoheptulonate synthase: CD36_04870, CaARO3 (CD36_16830).
Step 2: 2-Dehydro-3-deoxy-D-arabino-heptonate 7-phosphate <=> 3-Dehydroquinate. 2-Dehydro-3-deoxy-D-arabino-heptonate 7-phosphate <=> 3-Dehydroquinate + Orthophosphate (R03083, EC 4.2.3.4). Catalysed by pentafunctional AROM polypeptide: CD36_40930.
Step 3: 3-Dehydroquinate <=> 3-Dehydroshikimate. 3-Dehydroquinate <=> 3-Dehydroshikimate + H2O (R03084, EC 4.2.1.10). Catalysed by 3-dehydroquinate dehydratase II: AnqutE (CD36_21530); pentafunctional AROM polypeptide: CD36_40930.
Step 4: 3-Dehydroshikimate <=> Shikimate. Shikimate + NADP+ <=> 3-Dehydroshikimate + NADPH + H+ (R02413, EC 1.1.1.25). Catalysed by pentafunctional AROM polypeptide: CD36_40930.
Step 5: Shikimate <=> Shikimate 3-phosphate. ATP + Shikimate <=> ADP + Shikimate 3-phosphate (R02412, EC 2.7.1.71). Catalysed by pentafunctional AROM polypeptide: CD36_40930.
Step 6: Shikimate 3-phosphate <=> 5-O-(1-Carboxyvinyl)-3-phosphoshikimate. Phosphoenolpyruvate + Shikimate 3-phosphate <=> Orthophosphate + 5-O-(1-Carboxyvinyl)-3-phosphoshikimate (R03460, EC 2.5.1.19). Catalysed by pentafunctional AROM polypeptide: CD36_40930.
Step 7: 5-O-(1-Carboxyvinyl)-3-phosphoshikimate <=> Chorismate. 5-O-(1-Carboxyvinyl)-3-phosphoshikimate <=> Chorismate + Orthophosphate (R01714, EC 4.2.3.5). Catalysed by chorismate synthase: CD36_33360.

C5 isoprenoid biosynthesis, mevalonate pathway (module M00095, complete in this genome):
Step 1: Acetyl-CoA <=> Acetoacetyl-CoA. 2 Acetyl-CoA <=> CoA + Acetoacetyl-CoA (R00238, EC 2.3.1.16, 2.3.1.9). Catalysed by acetyl-CoA C-acetyltransferase: CD36_18960; acetyl-CoA acyltransferase 1: CD36_15720, CD36_25170, CD36_81380.
Step 2: Acetoacetyl-CoA + Acetyl-CoA <=> (S)-3-Hydroxy-3-methylglutaryl-CoA. (S)-3-Hydroxy-3-methylglutaryl-CoA + CoA <=> Acetyl-CoA + H2O + Acetoacetyl-CoA (R01978, EC 2.3.3.10). Catalysed by hydroxymethylglutaryl-CoA synthase: CD36_34550.
Step 3: (S)-3-Hydroxy-3-methylglutaryl-CoA <=> (R)-Mevalonate. (R)-Mevalonate + CoA + 2 NADP+ <=> (S)-3-Hydroxy-3-methylglutaryl-CoA + 2 NADPH + 2 H+ (R02082, EC 1.1.1.34). Catalysed by hydroxymethylglutaryl-CoA reductase (NADPH): CD36_03520.
Step 4: (R)-Mevalonate <=> (R)-5-Phosphomevalonate. ATP + (R)-Mevalonate <=> ADP + (R)-5-Phosphomevalonate (R02245, EC 2.7.1.36). Catalysed by mevalonate kinase: CD36_08920.
Step 5: (R)-5-Phosphomevalonate <=> (R)-5-Diphosphomevalonate. ATP + (R)-5-Phosphomevalonate <=> ADP + (R)-5-Diphosphomevalonate (R03245, EC 2.7.4.2). Catalysed by phosphomevalonate kinase: CD36_41760.
Step 6: (R)-5-Diphosphomevalonate <=> Isopentenyl diphosphate. ATP + (R)-5-Diphosphomevalonate <=> ADP + Orthophosphate + Isopentenyl diphosphate + CO2 (R01121, EC 4.1.1.33). Catalysed by diphosphomevalonate decarboxylase: CD36_00080.
Step 7: Isopentenyl diphosphate <=> Dimethylallyl diphosphate (R01123, EC 5.3.3.2). Catalysed by isopentenyl-diphosphate Delta-isomerase: CD36_42170.

Tryptophan biosynthesis, chorismate => tryptophan (module M00023, complete in this genome):
Step 1: Chorismate <=> Anthranilate. Chorismate + Ammonia <=> Anthranilate + Pyruvate + H2O (R00985, EC 4.1.3.27). Catalysed by anthranilate synthase / indole-3-glycerol phosphate synthase: CD36_11440; anthranilate synthase component I: CD36_26550. Alternatively: Chorismate + L-Glutamine <=> Anthranilate + Pyruvate + L-Glutamate (R00986, EC 4.1.3.27). Catalysed by anthranilate synthase / indole-3-glycerol phosphate synthase: CD36_11440; anthranilate synthase component I: CD36_26550.
Step 2: Anthranilate <=> N-(5-Phospho-D-ribosyl)anthranilate. N-(5-Phospho-D-ribosyl)anthranilate + Diphosphate <=> Anthranilate + 5-Phospho-alpha-D-ribose 1-diphosphate (R01073, EC 2.4.2.18). Catalysed by anthranilate phosphoribosyltransferase: CD36_46560.
Step 3: N-(5-Phospho-D-ribosyl)anthranilate <=> 1-(2-Carboxyphenylamino)-1-deoxy-D-ribulose 5-phosphate (R03509, EC 5.3.1.24). Catalysed by phosphoribosylanthranilate isomerase: CD36_00130.
Step 4: 1-(2-Carboxyphenylamino)-1-deoxy-D-ribulose 5-phosphate <=> Indoleglycerol phosphate. 1-(2-Carboxyphenylamino)-1-deoxy-D-ribulose 5-phosphate <=> Indoleglycerol phosphate + CO2 + H2O (R03508, EC 4.1.1.48). Catalysed by anthranilate synthase / indole-3-glycerol phosphate synthase: CD36_11440.
Step 5: Indoleglycerol phosphate <=> L-Tryptophan. L-Serine + Indoleglycerol phosphate <=> L-Tryptophan + D-Glyceraldehyde 3-phosphate + H2O (R02722, EC 4.2.1.20). Catalysed by tryptophan synthase: CD36_45650.

Ubiquinone biosynthesis, eukaryotes, 4-hydroxybenzoate + polyprenyl-PP => ubiquinone (module M00128, complete in this genome):
Step 1: 4-Hydroxybenzoate + all-trans-Polyprenyl diphosphate <=> 4-Hydroxy-3-polyprenylbenzoate. all-trans-Polyprenyl diphosphate + 4-Hydroxybenzoate <=> 4-Hydroxy-3-polyprenylbenzoate + Diphosphate (R05000, EC 2.5.1.39). Catalysed by 4-hydroxybenzoate polyprenyltransferase: CD36_35410.
Step 2: 4-Hydroxy-3-polyprenylbenzoate <=> 3,4-Dihydroxy-5-polyprenylbenzoate. 4-Hydroxy-3-polyprenylbenzoate + 2 Reduced [2Fe-2S] ferredoxin + Oxygen + 2 H+ <=> 3,4-Dihydroxy-5-polyprenylbenzoate + 2 Oxidized [2Fe-2S] ferredoxin + H2O (R08770, EC 1.14.15.45). Catalysed by 4-hydroxy-3-polyprenylbenzoate 5-hydroxylase / 2-methoxy-6-polyprenylphenol 4-hydroxylase: CD36_03340.
Step 3: 3,4-Dihydroxy-5-polyprenylbenzoate <=> 3-Methoxy-4-hydroxy-5-polyprenylbenzoate. 3,4-Dihydroxy-5-polyprenylbenzoate + S-Adenosyl-L-methionine <=> 3-Methoxy-4-hydroxy-5-polyprenylbenzoate + S-Adenosyl-L-homocysteine (R08771, EC 2.1.1.114). Catalysed by polyprenyldihydroxybenzoate methyltransferase / 3-demethylubiquinol 3-O-methyltransferase: CD36_61970.
Step 4: 3-Methoxy-4-hydroxy-5-polyprenylbenzoate <=> 2-Polyprenyl-6-methoxyphenol. 3-Methoxy-4-hydroxy-5-polyprenylbenzoate <=> 2-Polyprenyl-6-methoxyphenol + CO2 (R08772, EC 4.1.1.130). Catalysed by 4-hydroxy-3-methoxy-5-polyprenylbenzoate decarboxylase: CD36_02960.
Step 5: 2-Polyprenyl-6-methoxyphenol <=> 2-Methoxy-6-all-trans-polyprenyl-1,4-benzoquinol. 2-Polyprenyl-6-methoxyphenol + 2 Reduced [2Fe-2S] ferredoxin + Oxygen + 2 H+ <=> 2-Methoxy-6-all-trans-polyprenyl-1,4-benzoquinol + 2 Oxidized [2Fe-2S] ferredoxin + H2O (R13426, EC 1.14.15.46). Catalysed by 4-hydroxy-3-polyprenylbenzoate 5-hydroxylase / 2-methoxy-6-polyprenylphenol 4-hydroxylase: CD36_03340.
Step 6: 2-Methoxy-6-all-trans-polyprenyl-1,4-benzoquinol <=> 5-Methoxy-2-methyl-3-(all-trans-polyprenyl)benzene-1,4-diol. S-Adenosyl-L-methionine + 2-Methoxy-6-all-trans-polyprenyl-1,4-benzoquinol <=> S-Adenosyl-L-homocysteine + 5-Methoxy-2-methyl-3-(all-trans-polyprenyl)benzene-1,4-diol (R09737, EC 2.1.1.201). Catalysed by 2-methoxy-6-polyprenyl-1,4-benzoquinol methylase: CD36_19930.
Step 7: 5-Methoxy-2-methyl-3-(all-trans-polyprenyl)benzene-1,4-diol => 2-Polyprenyl-3-methyl-6-methoxy-1,4-benzoquinone. Reaction R13456. No gene is listed for this step.
Step 8: 2-Polyprenyl-3-methyl-6-methoxy-1,4-benzoquinone <=> 2-Polyprenyl-3-methyl-5-hydroxy-6-methoxy-1,4-benzoquinone. Reaction R13408. No gene is listed for this step.
Step 9: 2-Polyprenyl-3-methyl-5-hydroxy-6-methoxy-1,4-benzoquinone <=> Ubiquinone. 2-Polyprenyl-3-methyl-5-hydroxy-6-methoxy-1,4-benzoquinone + S-Adenosyl-L-methionine <=> Ubiquinone + S-Adenosyl-L-homocysteine (R08781, EC 2.1.1.64). Catalysed by polyprenyldihydroxybenzoate methyltransferase / 3-demethylubiquinol 3-O-methyltransferase: CD36_61970.

De novo pyrimidine biosynthesis, glutamine (+ PRPP) => UMP (module M00051, complete in this genome):
Step 1: L-Glutamine <=> Carbamoyl phosphate. 2 ATP + L-Glutamine + HCO3- + H2O <=> 2 ADP + Orthophosphate + L-Glutamate + Carbamoyl phosphate (R00575, EC 6.3.5.5). Catalysed by carbamoyl-phosphate synthase large subunit: CD36_26340; carbamoyl-phosphate synthase small subunit: CD36_41540; carbamoyl-phosphate synthase / aspartate carbamoyltransferase: CD36_32590.
Step 2: Carbamoyl phosphate <=> N-Carbamoyl-L-aspartate. Carbamoyl phosphate + L-Aspartate <=> Orthophosphate + N-Carbamoyl-L-aspartate (R01397, EC 2.1.3.2). Catalysed by carbamoyl-phosphate synthase / aspartate carbamoyltransferase: CD36_32590.
Step 3: N-Carbamoyl-L-aspartate <=> (S)-Dihydroorotate. (S)-Dihydroorotate + H2O <=> N-Carbamoyl-L-aspartate (R01993, EC 3.5.2.3). Catalysed by dihydroorotase: CD36_51380.
Step 4: (S)-Dihydroorotate <=> Orotate. (S)-Dihydroorotate + Quinone <=> Orotate + Hydroquinone (R01868, EC 1.3.5.2). Catalysed by dihydroorotate dehydrogenase: CD36_09160.
Step 5: Orotate + 5-Phospho-alpha-D-ribose 1-diphosphate <=> Orotidine 5'-phosphate. Orotidine 5'-phosphate + Diphosphate <=> Orotate + 5-Phospho-alpha-D-ribose 1-diphosphate (R01870, EC 2.4.2.10). Catalysed by orotate phosphoribosyltransferase: CD36_26620.
Step 6: Orotidine 5'-phosphate <=> UMP. Orotidine 5'-phosphate <=> UMP + CO2 (R00965, EC 4.1.1.23). Catalysed by orotidine-5'-phosphate decarboxylase: URA3 (CD36_81280).
